One subsystem of EMBL GEMs Acidipropionibacterium acidipropionici CGMCC 1 2230, a genome-scale metabolic model of Acidipropionibacterium acidipropionici CGMCC 1 2230: 18 reactions and 12 genes.
The model file names no subsystems; reactions are grouped by the subsystem or pathway that their identifiers have in BiGG, VMH, KEGG or MetaCyc, so a group may be only a fragment of its pathway.

reaction | equation | compartment | EC | gene rule | PMID
3-hydroxyisobutyryl-CoA hydrolase | H2O + (S)-3-Hydroxyisobutyryl-CoA → CoA + H+ + 3-Hydroxy-2-methylpropanoate | cytosol | 3.1.2.4 | - | -
3-hydroxyisobutyrate dehydrogenase | NAD+ + 3-Hydroxy-2-methylpropanoate → H+ + NADH + (S)-Methylmalonate semialdehyde | cytosol | 1.1.1.35 | - | -
Acetolactate synthase | H+ + 2 Pyruvate → (S)-2-Acetolactate + CO2 | cytosol | 2.2.1.6 | (ilvN and ASQ49_RS11565) or (ilvN and ASQ49_RS04865) | -
Ketol-acid reductoisomerase (2,3-dihydroxy-3-methylbutanoate) | (R)-2,3-Dihydroxy-3-methylbutanoate + NADP+ ⇌ (S)-2-Acetolactate + H+ + NADPH | cytosol | 1.1.1.86 | ilvC | -
Acyl CoA dehydrogenase  isobutyryl CoA | O2 + 2 Isobutyryl-CoA → 2 H2O + 2 2-Methylprop-2-enoyl-CoA | cytosol | 1.3.99.2 | - | -
Dihydroxy-acid dehydratase (2,3-dihydroxy-3-methylbutanoate) | (R)-2,3-Dihydroxy-3-methylbutanoate → 3-Methyl-2-oxobutanoate + H2O | cytosol | 4.2.1.9 | WP_028700730.1 | -
2-isopropylmalate synthase | 3-Methyl-2-oxobutanoate + Acetyl-CoA + H2O → 3-Carboxy-3-hydroxy-4-methylpentanoate + CoA + H+ | cytosol | 2.3.3.13 | cimA or leuA | -
2-isopropylmalate hydratase | 2-Isopropylmaleate + H2O ⇌ 3-Carboxy-3-hydroxy-4-methylpentanoate | cytosol | 4.2.1.33 | leuD and leuC | -
Valine transaminase | 2-Oxoglutarate + L-Valine ⇌ 3-Methyl-2-oxobutanoate + L-Glutamate | cytosol | 2.6.1.6 | ASQ49_RS11600 | -
Isoleucine transaminase | 2-Oxoglutarate + L-Isoleucine ⇌ (S)-3-Methyl-2-oxopentanoate + L-Glutamate | cytosol | 2.6.1.42 | ASQ49_RS11600 | -
Leucine transaminase | 2-Oxoglutarate + L-Leucine ⇌ 4-Methyl-2-oxopentanoate + L-Glutamate | cytosol | 2.6.1.67 | ASQ49_RS11600 | -
3-isopropylmalate dehydrogenase | 3-Carboxy-2-hydroxy-4-methylpentanoate + NAD+ → 3-Carboxy-4-methyl-2-oxopentanoate + H+ + NADH | cytosol | 1.1.1.85 | ASQ49_RS11595 | -
2-Oxo-4-methyl-3-carboxypentanoate decarboxylation | 3-Carboxy-4-methyl-2-oxopentanoate + H+ → 4-Methyl-2-oxopentanoate + CO2 | cytosol | 1.1.1.85 | none (spontaneous) | -
3-isopropylmalate dehydratase | 3-Carboxy-2-hydroxy-4-methylpentanoate ⇌ 2-Isopropylmaleate + H2O | cytosol | 4.2.1.33 | leuD and leuC | -
L-threonine deaminase | L-Threonine → 2-Oxobutanoate + Ammonium | cytosol | 4.3.1.19 | WP_028700731.1 | -
2-aceto-2-hydroxybutanoate synthase | 2-Oxobutanoate + H+ + Pyruvate → (S)-2-Aceto-2-hydroxybutanoate + CO2 | cytosol | 2.2.1.6 | ilvN and ASQ49_RS04865 | -
Ketol-acid reductoisomerase (2-Acetolactate) | (S)-2-Aceto-2-hydroxybutanoate + H+ + NADPH ⇌ (R)-2,3-Dihydroxy-3-methylpentanoate + NADP+ | cytosol | 1.1.1.86 | ilvC | -
Dihydroxy-acid dehydratase (2,3-dihydroxy-3-methylpentanoate) | (R)-2,3-Dihydroxy-3-methylpentanoate → (S)-3-Methyl-2-oxopentanoate + H2O | cytosol | 4.2.1.9 | WP_028700730.1 | -

Genes: ilvN, ASQ49_RS04865, ASQ49_RS11565, WP_028700730.1, ASQ49_RS11600, ASQ49_RS11595, leuD, leuC, cimA, leuA, ilvC, WP_028700731.1

Subsystem: Valine, leucine, and isoleucine metabolism